Propanoate metabolism in Limosilactobacillus equigenerosi DSM 18793 = JCM 14505
Subsystem of Lactobacillus equigenerosi DSM 18793 = JCM 14505 (Tjmoutinho/Lactobacillus), a genome-scale metabolic model of Limosilactobacillus equigenerosi DSM 18793 = JCM 14505. It holds 7 reactions and 7 genes.
The model file names no subsystems; reactions are grouped by the subsystem or pathway that their identifiers have in BiGG, VMH, KEGG or MetaCyc, so a group may be only a fragment of its pathway.

1. (S)-2-Methyl-3-oxopropanoyl-CoA:pyruvate carboxyltransferase (rxn00678_c), EC 2.1.3.1
   Pyruvate + D-methylmalonyl-CoA <-> Oxaloacetate + Propionyl-CoA  (cytosol)
   Genes: 1423742_._4_._peg_._1515

2. Malonyl-CoA:pyruvate carboxytransferase (rxn00258_c), EC 2.1.3.1
   Pyruvate + Malonyl-CoA <-> Acetyl-CoA + Oxaloacetate  (cytosol)
   Genes: 1423742_._4_._peg_._1515

3. propanoyl-CoA:phosphate propanoyltransferase (rxn00670_c), EC 2.3.1.-, 2.3.1.222, 2.3.1.8
   Phosphate + Propionyl-CoA <-> CoA + Propionyl phosphate  (cytosol)
   Genes: 1423742_._4_._peg_._989

4. ATP:propanoate phosphotransferase (rxn00985_c), EC 2.7.2.1, 2.7.2.15
   ATP + Propionate <-> ADP + Propionyl phosphate  (cytosol)
   Genes: 1423742_._4_._peg_._1308

5. 3-oxopropanoate:NADP+ oxidoreductase (CoA-malonylating) (rxn00532_c), EC 1.2.1.-, 1.2.1.18, 1.2.1.75
   NADP + CoA + 3-Oxopropanoate <-> NADPH + H+ + Malonyl-CoA  (cytosol)
   Genes: 1423742_._4_._peg_._1446

6. 2-Hydroxybutyrate:NAD+ oxidoreductase (rxn00741_c), EC 1.1.1.27
   NAD + 2-Hydroxybutyrate <-> NADH + H+ + 2-Oxobutyrate  (cytosol)
   Genes: 1423742_._4_._peg_._1370 or 1423742_._4_._peg_._203 or 1423742_._4_._peg_._430

7. propanoyl-CoA:formate C-propanoyltransferase (rxn04794_c), EC 2.3.1.-, 2.3.1.54
   CoA + 2-Oxobutyrate -> Formate + Propionyl-CoA  (cytosol)

Genes: 1423742_._4_._peg_._1515, 1423742_._4_._peg_._1446, 1423742_._4_._peg_._989, 1423742_._4_._peg_._1308, 1423742_._4_._peg_._1370, 1423742_._4_._peg_._203, 1423742_._4_._peg_._430